One subsystem of Rubrobacter xylanophilus DSM 9941 (ModelSEED/ProjectNotebooks), a genome-scale metabolic model of Rubrobacter xylanophilus DSM 9941: 5 reactions and 8 genes.
The model file names no subsystems; reactions are grouped by the subsystem or pathway that their identifiers have in BiGG, VMH, KEGG or MetaCyc, so a group may be only a fragment of its pathway.

- Xylose <=> D-Lyxulose in the cytosol. D-Xylose ketol-isomerase (EC 5.3.1.5), encoded by peg_373.
- ATP + D-Lyxulose <=> ADP + D-Xylulose5-phosphate in the cytosol. ATP:D-xylulose 5-phosphotransferase (EC 2.7.1.17), encoded by peg_374 or peg_759 or peg_2538 or peg_2659.
- UDP-glucose + H2O + 2 NAD <=> 3 H+ + 2 NADH + UDPglucuronate in the cytosol. UDPglucose:NAD+ oxidoreductase (EC 1.1.1.22), encoded by peg_2724.
- D-Altronate => 2-keto-3-deoxygluconate + H2O in the cytosol. D-Altronate hydro-lyase (EC 4.2.1.7), encoded by peg_2255.
- ATP + L-Lyxulose <=> ADP + L-Xylulose 1-phosphate in the cytosol. ATP:L-rhamnulose 1-phosphotransferase (EC 2.7.1.5), encoded by peg_1540.

Subsystem: Pentose and glucuronate interconversions